One subsystem of C_reinhardtii_iCre1355_auto (ankueken/network_reduction_by_balanced_complexes), a genome-scale metabolic model of Chlamydomonas reinhardtii: 15 reactions and 14 genes.

1. adenosylmethionine-8-amino-7-oxononanoate transaminase, EC 2.6.1.62
   8-Amino-7-oxononanoate + S-Adenosyl-L-methionine + H+ → S-Adenosyl-4-methylthio-2-oxobutanoate + 7,8-Diaminononanoate  (mitochondria)
   Genes: Cre06.g277200.t1.2

2. adenosylmethionine-8-amino-7-oxononanoate transaminase, EC 2.6.1.62
   S-Adenosyl-4-methylthio-2-oxobutanoate + 7,8-Diaminononanoate → 8-Amino-7-oxononanoate + S-Adenosyl-L-methionine + H+  (mitochondria)
   Genes: Cre06.g277200.t1.2

3. Malonyl-CoA methyltransferase
   S-Adenosyl-L-methionine + Malonyl-CoA → S-Adenosyl-L-homocysteine + H+ + malonyl-CoA methyl ester  (mitochondria)

4. 3-Oxo-glutaryl-[ACP] methyl ester synthase
   Malonyl-[acyl-carrier protein] + malonyl-CoA methyl ester → CO2 + CoA + H+ + 3-Oxo-glutaryl-[acyl-carrier protein] methyl ester  (mitochondria)
   Genes: Cre10.g438050.t1.1 or Cre17.g722150.t1.2 or Cre04.g216950.t1.2 or Cre07.g335300.t1.2 or (Cre11.g467723.t1.1 or Cre11.g467723.t2.1)

5. 3-Oxo-glutaryl-[ACP] methyl ester reductase
   H+ + NADPH + 3-Oxo-glutaryl-[acyl-carrier protein] methyl ester → 3-Hydroxyglutaryl-[acyl-carrier protein] methyl ester + NADP+  (mitochondria)
   Genes: Cre03.g172000.t1.2 or Cre03.g213313.t1.1 or Cre01.g047600.t1.2

6. 3-Oxo-glutaryl-[ACP] methyl ester dehydratase, EC 4.2.1.59
   3-Hydroxyglutaryl-[acyl-carrier protein] methyl ester → Enoylglutaryl-[acyl-carrier protein] methyl ester + H2O  (mitochondria)
   Genes: Cre03.g208050.t1.2

7. Enoylglutaryl-[ACP] methyl ester reductase, EC 1.3.1.10
   Enoylglutaryl-[acyl-carrier protein] methyl ester + H+ + NADPH → Glutaryl-[acyl-carrier protein] methyl ester + NADP+  (mitochondria)
   Genes: Cre06.g294950.t1.1

8. 3-Oxo-pimeloyl-[ACP] methyl ester synthase
   Glutaryl-[acyl-carrier protein] methyl ester + Malonyl-[acyl-carrier protein] → acyl carrier protein + CO2 + 3-Oxo-pimeloyl-[acyl-carrier protein] methyl ester  (mitochondria)
   Genes: Cre10.g438050.t1.1 or Cre17.g722150.t1.2 or Cre04.g216950.t1.2 or Cre07.g335300.t1.2 or (Cre11.g467723.t1.1 or Cre11.g467723.t2.1)

9. 3-Oxo-pimeloyl-[ACP] methyl ester reductase
   H+ + NADPH + 3-Oxo-pimeloyl-[acyl-carrier protein] methyl ester → 3-Hydroxypimeloyl-[acyl-carrier protein] methyl ester + NADP+  (mitochondria)
   Genes: Cre03.g172000.t1.2 or Cre03.g213313.t1.1 or Cre01.g047600.t1.2

10. 3-Oxo-pimeloyl-[ACP] methyl ester dehydratase, EC 4.2.1.59
   3-Hydroxypimeloyl-[acyl-carrier protein] methyl ester → Enoylpimeloyl-[acyl-carrier protein] methyl ester + H2O  (mitochondria)
   Genes: Cre03.g208050.t1.2

11. Enoylpimeloyl-[ACP] methyl ester reductase, EC 1.3.1.10
   Enoylpimeloyl-[acyl-carrier protein] methyl ester + H+ + NADPH → NADP+ + Pimeloyl-[acyl-carrier protein] methyl ester  (mitochondria)
   Genes: Cre06.g294950.t1.1

12. Pimeloyl-[ACP] methyl ester esterase, EC 3.1.1.85
   H2O + Pimeloyl-[acyl-carrier protein] methyl ester → Methanol + Pimeloyl-[acyl-carrier protein]  (mitochondria)

13. 8-amino-7-oxononanoate synthase, EC 2.3.1.47
   L-Alanine + Pimeloyl-[acyl-carrier protein] → 8-Amino-7-oxononanoate + acyl carrier protein + CO2  (mitochondria)
   Genes: Cre17.g733650.t1.1

14. Biotin synthase
   S-Adenosyl-L-methionine + Dethiobiotin + Sulfur → Biotin + 5'-Deoxyadenosine + H+ + L-Methionine  (mitochondria)
   Genes: Cre06.g261150.t1.2

15. dethiobiotin synthase, EC 6.3.3.3
   ATP + CO2 + 7,8-Diaminononanoate → ADP + Dethiobiotin + 3 H+ + Phosphate  (mitochondria)

Subsystem: Biotin metabolism